One subsystem of SRR9219846.asm1 (Gibbons-Lab/2021_microbiome_course_data), a genome-scale metabolic model of an organism or community that the file does not name: 5 reactions and 15 genes.
The model file names no subsystems; reactions are grouped by the subsystem or pathway that their identifiers have in BiGG, VMH, KEGG or MetaCyc, so a group may be only a fragment of its pathway.

1. CELLBpts_2
   Cellobiose [extracellular space] + 2 H+ [cytosol] + Phosphoenolpyruvate [cytosol] → Cellobiose 6 phosphate C12H21O14P [cytosol] + Pyruvate [cytosol]
   Genes: k141_34_47 or (k141_34_47 and k141_34_48) or (k141_133_44 and k141_133_46 and k141_34_47) or (k141_133_45 and k141_133_46 and k141_34_46)

2. DACHpts
   Diacetylchitobiose [extracellular space] + Phosphoenolpyruvate [cytosol] → Diacetylchitobiose-6-phosphate [cytosol] + Pyruvate [cytosol]
   Genes: k141_133_44 and k141_133_45 and k141_34_48

3. GLCADpts
   Alpha D-glucose [extracellular space] + Phosphoenolpyruvate [cytosol] → Alpha-D-glucose 6 phosphate [cytosol] + Pyruvate [cytosol]
   Genes: k141_251_43 or k141_254_3 or (k141_254_3 and k141_288_15) or (k141_288_15 and k141_90_39)

4. D-sorbitol transport via PEP:Pyr PTS
   Phosphoenolpyruvate [cytosol] + D-Sorbitol [extracellular space] → Pyruvate [cytosol] + D-Sorbitol 6-phosphate [cytosol]
   Genes: k141_288_14 or (k141_47_43 and k141_47_44) or (k141_47_42 and k141_47_43 and k141_47_44)

5. TGTpts
   Phosphoenolpyruvate [cytosol] + Tagatose [extracellular space] → Pyruvate [cytosol] + D-Tagatose 6-phosphate [cytosol]
   Genes: k141_170_23

Genes: k141_34_47, k141_34_48, k141_133_44, k141_133_46, k141_133_45, k141_34_46, k141_251_43, k141_254_3, k141_288_15, k141_90_39, k141_288_14, k141_47_43, k141_47_44, k141_47_42, k141_170_23

Subsystem: PEP-dependent transporter